Cationic antimicrobial peptide (CAMP) resistance - Pseudomonas sp. MT-1
KEGG pathway psmt01503
Organism: Pseudomonas sp. MT-1 (Prokaryotes > Bacteria > other Gammaproteobacteria > Pseudomonas)
Derived from the reference map by orthology, which does not show that the pathway is active here.
Class: Human Diseases > Drug resistance: antimicrobial

Cationic antimicrobial peptides (CAMPs) play an important role in host defense against microbial infection and are key components of the innate immune response. These are found among all classes of life ranging from prokaryotes to humans. In addition to the natural peptides, thousands of synthetic variants have been produced. CAMPs weaken the integrity of the bacterial inner and outer membranes and subsequently kill bacterial cells. On the other hand, bacteria have developed a number of mechanisms against CAMPs. These resistance mechanisms include decreased affinity to CAMPs by substitution of anionic cell surface constituents with cationic molecules; biosynthesis and crosslinking of cell envelope components; external trapping mechanisms that bind or neutralize the CAMPs by direct secretion of proteins, or the release of CAMPs binding molecules from the host cell surface; membrane efflux pumps; and production of peptidases.

## Interactions and regulation (reference wiring, genes placed by orthology)
Key: -> activation, -| inhibition, => induced expression, =| repressed expression, --- binding, -+- dissociation, ..> indirect effect, -/- lost interaction, ... state change.
C18G peptide -> MT1_4445 [phoQ]
MT1_4445 [phoQ] -> MT1_4444 [phoP]
MT1_2775 [cpxR] => MT1_1102 [amiABC]; MT1_2064 [ldtA_B_C_E]; MT1_2153 [degP]; MT1_0649 [dsbA]; MT1_1470 [PPIA]
MT1_1419 [acrA]/MT1_1645 [acrA] --- MT1_0778 [acrB]/MT1_1418 [acrB]/MT1_1644 [acrB]
the complex of MT1_1419 [acrA]/MT1_1645 [acrA] + MT1_0778 [acrB]/MT1_1418 [acrB]/MT1_1644 [acrB] --- MT1_0908 [tolC]
MT1_3331 [lpxA] -> KDO2-lipid A

## Genes
MT1_4445: two-component sensor PhoQ [K07637; EC 2.7.13.3]
MT1_4444: two-component response regulator PhoP [K07660]
MT1_2775: DNA-binding response regulator [K07662]
MT1_1102: N-acetylmuramoyl-L-alanine amidase [K01448; EC 3.5.1.28]
MT1_2064: ErfK/YbiS/YcfS/YnhG family protein [K19236]
MT1_2153: protease Do [K04771; EC 3.4.21.107]
MT1_0649: thiol:disulfide interchange protein DsbA [K03673; EC 1.8.4.15]
MT1_1470: peptidyl-prolyl cis-trans isomerase [K03767; EC 5.2.1.8]
MT1_0777: acriflavine resistance protein
MT1_1419: RND efflux membrane fusion protein [K03585]
MT1_1645: secretion protein HlyD [K03585]
MT1_0778: AcrB/AcrD/AcrF family protein [K18138]
MT1_1418: multidrug efflux protein [K18138]
MT1_1644: hydrophobe/amphiphile efflux protein [K18138]
MT1_0908: outer membrane efflux protein TolC [K12340]
MT1_3331: UDP-N-acetylglucosamine acyltransferase [K00677; EC 2.3.1.129]
